One subsystem of Model Exported from COBRA Toolbox (emilpaulitz/PCM), a genome-scale metabolic model of an organism or community that the file does not name: 7 reactions and 1 gene.

reaction | equation | compartment | EC | gene rule | PMID
UTP:N-acetyl-alpha-D-glucosamine-1-phosphate uridylyltransferase | Uridine triphosphate + H+, proton + N-Acetyl-alpha-D-glucosamine 1-phosphate -> Diphosphate, Pyrophosphate + UDP-N-acetyl-alpha-D-glucosamine | chloroplast | - | - | -
L-glutamine:D-fructose-6-phosphate isomerase (deaminating); | Glutamine + D-Fructose 6-phosphate -> Glutamate + H+, proton + D-Glucosamine 6-phosphate | chloroplast | - | - | -
L-glutamine:D-fructose-6-phosphate isomerase (deaminating); (reversible) | Glutamate + H+, proton + D-Glucosamine 6-phosphate -> Glutamine + D-Fructose 6-phosphate | chloroplast | - | - | -
alpha-D-Glucose 6-phosphate ketol-isomerase (reversible) | D-Fructose 6-phosphate -> alpha-D-Glucose 6-phosphate | chloroplast | 5.3.1.9 | ATYo_0_4G31890 | -
alpha-D-Glucose 6-phosphate ketol-isomerase | alpha-D-Glucose 6-phosphate -> D-Fructose 6-phosphate | chloroplast | 5.3.1.9 | ATYo_0_4G31890 | -
N-acetyl-D-glucosamine 1-phosphate 1,6-phosphomutase | N-Acetyl-D-glucosamine 6-phosphate -> N-Acetyl-alpha-D-glucosamine 1-phosphate | chloroplast | - | - | -
N-acetyl-D-glucosamine 1-phosphate 1,6-phosphomutase (reversible) | N-Acetyl-alpha-D-glucosamine 1-phosphate -> N-Acetyl-D-glucosamine 6-phosphate | chloroplast | - | - | -

Subsystem: MetaCyc:UDP-N-acetyl-D-glucosamine biosynthesis II